Pathway: Fatty acid biosynthesis - Francisella tularensis subsp. holarctica OSU18
KEGG pathway fth00061
Organism: Francisella tularensis subsp. holarctica OSU18 (Prokaryotes > Bacteria > other Gammaproteobacteria > Francisella)
Genes are placed on KEGG's reference pathway by orthology. The organism may not use every step.
Class: Metabolism > Lipid metabolism

## Fatty acid biosynthesis, elongation (module M00083, complete in this genome)
1) Acetyl-[acyl-carrier protein] + Malonyl-[acyl-carrier protein] => Acetoacetyl-[acp]. Acetyl-[acyl-carrier protein] + Malonyl-[acyl-carrier protein] <=> Acetoacetyl-[acp] + CO2 + Acyl-carrier protein (R04355, EC 2.3.1.179). Catalysed by 3-oxoacyl-[acyl-carrier-protein] synthase II: fabF (FTH_1112).
2) Acetoacetyl-[acp] <=> (3R)-3-Hydroxybutanoyl-[acyl-carrier protein]. (3R)-3-Hydroxybutanoyl-[acyl-carrier protein] + NADP+ <=> Acetoacetyl-[acp] + NADPH + H+ (R04533, EC 1.1.1.100). Catalysed by 3-oxoacyl-[acyl-carrier protein] reductase: fabG (FTH_1114), FTH_1222.
3) (3R)-3-Hydroxybutanoyl-[acyl-carrier protein] <=> But-2-enoyl-[acyl-carrier protein]. (3R)-3-Hydroxybutanoyl-[acyl-carrier protein] <=> But-2-enoyl-[acyl-carrier protein] + H2O (R04428, EC 4.2.1.59). Catalysed by 3-hydroxyacyl-[acyl-carrier-protein] dehydratase: fabZ (FTH_0540).
4) But-2-enoyl-[acyl-carrier protein] <=> Butyryl-[acp]. Butyryl-[acp] + NAD+ <=> But-2-enoyl-[acyl-carrier protein] + NADH + H+ (R04429, EC 1.3.1.9). Catalysed by enoyl-[acyl-carrier protein] reductase I: fabI (FTH_1403). Alternatively: Butyryl-[acp] + NADP+ <=> But-2-enoyl-[acyl-carrier protein] + NADPH + H+ (R04430, EC 1.3.1.10). Catalysed by enoyl-[acyl-carrier protein] reductase I: fabI.
5) Butyryl-[acp] + Malonyl-[acyl-carrier protein] => 3-Oxohexanoyl-[acp]. Butyryl-[acp] + Malonyl-[acyl-carrier protein] <=> 3-Oxohexanoyl-[acp] + CO2 + Acyl-carrier protein (R04952, EC 2.3.1.179). Catalysed by 3-oxoacyl-[acyl-carrier-protein] synthase II: fabF.
6) 3-Oxohexanoyl-[acp] <=> (3R)-3-Hydroxyhexanoyl-[acyl-carrier protein]. (3R)-3-Hydroxyhexanoyl-[acyl-carrier protein] + NADP+ <=> 3-Oxohexanoyl-[acp] + NADPH + H+ (R04953, EC 1.1.1.100). Catalysed by 3-oxoacyl-[acyl-carrier protein] reductase: fabG, FTH_1222.
7) (3R)-3-Hydroxyhexanoyl-[acyl-carrier protein] <=> trans-Hex-2-enoyl-[acp]. (3R)-3-Hydroxyhexanoyl-[acyl-carrier protein] <=> trans-Hex-2-enoyl-[acp] + H2O (R04954, EC 4.2.1.59). Catalysed by 3-hydroxyacyl-[acyl-carrier-protein] dehydratase: fabZ.
8) trans-Hex-2-enoyl-[acp] <=> Hexanoyl-[acp]. Hexanoyl-[acp] + NAD+ <=> trans-Hex-2-enoyl-[acp] + NADH + H+ (R04955, EC 1.3.1.9). Catalysed by enoyl-[acyl-carrier protein] reductase I: fabI. Alternatively: Hexanoyl-[acp] + NADP+ <=> trans-Hex-2-enoyl-[acp] + NADPH + H+ (R04956, EC 1.3.1.10). Catalysed by enoyl-[acyl-carrier protein] reductase I: fabI.
9) Hexanoyl-[acp] + Malonyl-[acyl-carrier protein] => 3-Oxooctanoyl-[acp]. Hexanoyl-[acp] + Malonyl-[acyl-carrier protein] <=> 3-Oxooctanoyl-[acp] + CO2 + Acyl-carrier protein (R04957, EC 2.3.1.179). Catalysed by 3-oxoacyl-[acyl-carrier-protein] synthase II: fabF.
10) 3-Oxooctanoyl-[acp] <=> (3R)-3-Hydroxyoctanoyl-[acyl-carrier protein]. (3R)-3-Hydroxyoctanoyl-[acyl-carrier protein] + NADP+ <=> 3-Oxooctanoyl-[acp] + NADPH + H+ (R04536, EC 1.1.1.100). Catalysed by 3-oxoacyl-[acyl-carrier protein] reductase: fabG, FTH_1222.
11) (3R)-3-Hydroxyoctanoyl-[acyl-carrier protein] <=> trans-Oct-2-enoyl-[acp]. (3R)-3-Hydroxyoctanoyl-[acyl-carrier protein] <=> trans-Oct-2-enoyl-[acp] + H2O (R04537, EC 4.2.1.59). Catalysed by 3-hydroxyacyl-[acyl-carrier-protein] dehydratase: fabZ.
12) trans-Oct-2-enoyl-[acp] <=> Octanoyl-[acp]. Octanoyl-[acp] + NAD+ <=> trans-Oct-2-enoyl-[acp] + NADH + H+ (R04958, EC 1.3.1.9). Catalysed by enoyl-[acyl-carrier protein] reductase I: fabI. Alternatively: Octanoyl-[acp] + NADP+ <=> trans-Oct-2-enoyl-[acp] + NADPH + H+ (R04959, EC 1.3.1.10). Catalysed by enoyl-[acyl-carrier protein] reductase I: fabI.
13) Octanoyl-[acp] + Malonyl-[acyl-carrier protein] => 3-Oxodecanoyl-[acp]. Octanoyl-[acp] + Malonyl-[acyl-carrier protein] <=> 3-Oxodecanoyl-[acp] + CO2 + Acyl-carrier protein (R04960, EC 2.3.1.179). Catalysed by 3-oxoacyl-[acyl-carrier-protein] synthase II: fabF.
14) 3-Oxodecanoyl-[acp] <=> (3R)-3-Hydroxydecanoyl-[acyl-carrier protein]. (3R)-3-Hydroxydecanoyl-[acyl-carrier protein] + NADP+ <=> 3-Oxodecanoyl-[acp] + NADPH (R04534, EC 1.1.1.100). Catalysed by 3-oxoacyl-[acyl-carrier protein] reductase: fabG, FTH_1222.
15) (3R)-3-Hydroxydecanoyl-[acyl-carrier protein] <=> trans-Dec-2-enoyl-[acp]. (3R)-3-Hydroxydecanoyl-[acyl-carrier protein] <=> trans-Dec-2-enoyl-[acp] + H2O (R04535, EC 4.2.1.59). Catalysed by 3-hydroxyacyl-[acyl-carrier-protein] dehydratase: fabZ.
16) trans-Dec-2-enoyl-[acp] <=> Decanoyl-[acp]. Decanoyl-[acp] + NAD+ <=> trans-Dec-2-enoyl-[acp] + NADH + H+ (R04961, EC 1.3.1.9). Catalysed by enoyl-[acyl-carrier protein] reductase I: fabI. Alternatively: Decanoyl-[acp] + NADP+ <=> trans-Dec-2-enoyl-[acp] + NADPH + H+ (R04962, EC 1.3.1.10). Catalysed by enoyl-[acyl-carrier protein] reductase I: fabI.
17) Decanoyl-[acp] + Malonyl-[acyl-carrier protein] => 3-Oxododecanoyl-[acp]. Decanoyl-[acp] + Malonyl-[acyl-carrier protein] <=> 3-Oxododecanoyl-[acp] + CO2 + Acyl-carrier protein (R04963, EC 2.3.1.179). Catalysed by 3-oxoacyl-[acyl-carrier-protein] synthase II: fabF.
18) 3-Oxododecanoyl-[acp] <=> (3R)-3-Hydroxydodecanoyl-[acyl-carrier protein]. (3R)-3-Hydroxydodecanoyl-[acyl-carrier protein] + NADP+ <=> 3-Oxododecanoyl-[acp] + NADPH + H+ (R04964, EC 1.1.1.100). Catalysed by 3-oxoacyl-[acyl-carrier protein] reductase: fabG, FTH_1222.
19) (3R)-3-Hydroxydodecanoyl-[acyl-carrier protein] <=> trans-Dodec-2-enoyl-[acp]. (3R)-3-Hydroxydodecanoyl-[acyl-carrier protein] <=> trans-Dodec-2-enoyl-[acp] + H2O (R04965, EC 4.2.1.59). Catalysed by 3-hydroxyacyl-[acyl-carrier-protein] dehydratase: fabZ.
20) trans-Dodec-2-enoyl-[acp] <=> Dodecanoyl-[acyl-carrier protein]. Dodecanoyl-[acyl-carrier protein] + NAD+ <=> trans-Dodec-2-enoyl-[acp] + NADH + H+ (R04724, EC 1.3.1.9). Catalysed by enoyl-[acyl-carrier protein] reductase I: fabI. Alternatively: Dodecanoyl-[acyl-carrier protein] + NADP+ <=> trans-Dodec-2-enoyl-[acp] + NADPH + H+ (R04725, EC 1.3.1.10). Catalysed by enoyl-[acyl-carrier protein] reductase I: fabI.
21) Dodecanoyl-[acyl-carrier protein] + Malonyl-[acyl-carrier protein] => 3-Oxotetradecanoyl-[acp]. Dodecanoyl-[acyl-carrier protein] + Malonyl-[acyl-carrier protein] <=> 3-Oxotetradecanoyl-[acp] + CO2 + Acyl-carrier protein (R04726, EC 2.3.1.179). Catalysed by 3-oxoacyl-[acyl-carrier-protein] synthase II: fabF.
22) 3-Oxotetradecanoyl-[acp] <=> (3R)-3-Hydroxytetradecanoyl-[acyl-carrier protein]. (3R)-3-Hydroxytetradecanoyl-[acyl-carrier protein] + NADP+ <=> 3-Oxotetradecanoyl-[acp] + NADPH + H+ (R04566, EC 1.1.1.100). Catalysed by 3-oxoacyl-[acyl-carrier protein] reductase: fabG, FTH_1222.
23) (3R)-3-Hydroxytetradecanoyl-[acyl-carrier protein] <=> trans-Tetradec-2-enoyl-[acp]. (3R)-3-Hydroxytetradecanoyl-[acyl-carrier protein] <=> trans-Tetradec-2-enoyl-[acp] + H2O (R04568, EC 4.2.1.59). Catalysed by 3-hydroxyacyl-[acyl-carrier-protein] dehydratase: fabZ.
24) trans-Tetradec-2-enoyl-[acp] <=> Tetradecanoyl-[acp]. Tetradecanoyl-[acp] + NAD+ <=> trans-Tetradec-2-enoyl-[acp] + NADH + H+ (R04966, EC 1.3.1.9). Catalysed by enoyl-[acyl-carrier protein] reductase I: fabI. Alternatively: Tetradecanoyl-[acp] + NADP+ <=> trans-Tetradec-2-enoyl-[acp] + NADPH + H+ (R04967, EC 1.3.1.10). Catalysed by enoyl-[acyl-carrier protein] reductase I: fabI.
25) Tetradecanoyl-[acp] + Malonyl-[acyl-carrier protein] => 3-Oxohexadecanoyl-[acp]. Tetradecanoyl-[acp] + Malonyl-[acyl-carrier protein] <=> 3-Oxohexadecanoyl-[acp] + CO2 + Acyl-carrier protein (R04968, EC 2.3.1.179). Catalysed by 3-oxoacyl-[acyl-carrier-protein] synthase II: fabF.
26) 3-Oxohexadecanoyl-[acp] <=> (3R)-3-Hydroxypalmitoyl-[acyl-carrier protein]. (3R)-3-Hydroxypalmitoyl-[acyl-carrier protein] + NADP+ <=> 3-Oxohexadecanoyl-[acp] + NADPH + H+ (R04543, EC 1.1.1.100). Catalysed by 3-oxoacyl-[acyl-carrier protein] reductase: fabG, FTH_1222.
27) (3R)-3-Hydroxypalmitoyl-[acyl-carrier protein] <=> trans-Hexadec-2-enoyl-[acp]. (3R)-3-Hydroxypalmitoyl-[acyl-carrier protein] <=> trans-Hexadec-2-enoyl-[acp] + H2O (R04544, EC 4.2.1.59). Catalysed by 3-hydroxyacyl-[acyl-carrier-protein] dehydratase: fabZ.
28) trans-Hexadec-2-enoyl-[acp] <=> Hexadecanoyl-[acp]. Hexadecanoyl-[acp] + NAD+ <=> trans-Hexadec-2-enoyl-[acp] + NADH + H+ (R04969, EC 1.3.1.9). Catalysed by enoyl-[acyl-carrier protein] reductase I: fabI. Alternatively: Hexadecanoyl-[acp] + NADP+ <=> trans-Hexadec-2-enoyl-[acp] + NADPH + H+ (R04970, EC 1.3.1.10). Catalysed by enoyl-[acyl-carrier protein] reductase I: fabI.

## Fatty acid biosynthesis, initiation (module M00082, complete in this genome)
1) Acetyl-CoA <=> Malonyl-CoA. ATP + Acetyl-CoA + HCO3- <=> ADP + Orthophosphate + Malonyl-CoA (R00742, EC 6.4.1.2). Catalysed by acetyl-CoA carboxylase, biotin carboxylase subunit: accC (FTH_1537); acetyl-CoA carboxylase carboxyl transferase subunit alpha: accA (FTH_0295); acetyl-CoA carboxylase carboxyl transferase subunit beta: accD (FTH_1281); acetyl-CoA carboxylase biotin carboxyl carrier protein: accB (FTH_1538).
2) Malonyl-CoA => Malonyl-[acyl-carrier protein]. Malonyl-CoA + Acyl-carrier protein <=> CoA + Malonyl-[acyl-carrier protein] (R01626, EC 2.3.1.39). Catalysed by [acyl-carrier-protein] S-malonyltransferase: fabD (FTH_1115).
3) From the substrate of step 1: Acetyl-CoA => Acetyl-[acyl-carrier protein]. Reaction R01624. No gene is listed for this step.
4) Acetyl-[acyl-carrier protein] + Malonyl-[acyl-carrier protein] => Acetoacetyl-[acp]. Reaction R04355 (fabF), as in step 1 of module M00083.
Alternative to steps 3-4: Acetyl-CoA + Malonyl-[acyl-carrier protein] => Acetoacetyl-[acp]. Acetyl-CoA + Malonyl-[acyl-carrier protein] <=> Acetoacetyl-[acp] + CoA + CO2 (R10707, EC 2.3.1.180). Catalysed by 3-oxoacyl-[acyl-carrier-protein] synthase III: fabH (FTH_1116).

## Further reactions
Hexadecanoic acid => Palmitoyl-CoA. ATP + Hexadecanoic acid + CoA <=> AMP + Palmitoyl-CoA + Diphosphate (R01280, EC 6.2.1.3). Catalysed by long-chain-fatty-acid---CoA ligase: fadD1 (FTH_0586), caiC (FTH_0692).
Acyl-[acyl-carrier protein] + Malonyl-[acyl-carrier protein] => 3-Oxoacyl-[acyl-carrier protein]. Acyl-[acyl-carrier protein] + Malonyl-[acyl-carrier protein] <=> 3-Oxoacyl-[acyl-carrier protein] + CO2 + Acyl-carrier protein (R02768, EC 2.3.1.179). Catalysed by 3-oxoacyl-[acyl-carrier-protein] synthase II: fabF.
3-Oxoacyl-[acyl-carrier protein] <=> (3R)-3-Hydroxyacyl-[acyl-carrier protein]. (3R)-3-Hydroxyacyl-[acyl-carrier protein] + NADP+ <=> 3-Oxoacyl-[acyl-carrier protein] + NADPH + H+ (R02767, EC 1.1.1.100). Catalysed by 3-oxoacyl-[acyl-carrier protein] reductase: fabG, FTH_1222.
(3R)-3-Hydroxyacyl-[acyl-carrier protein] <=> trans-2,3-Dehydroacyl-[acyl-carrier protein]. (3R)-3-Hydroxyacyl-[acyl-carrier protein] <=> trans-2,3-Dehydroacyl-[acyl-carrier protein] + H2O (R10208, EC 4.2.1.59). Catalysed by 3-hydroxyacyl-[acyl-carrier-protein] dehydratase: fabZ.
trans-2,3-Dehydroacyl-[acyl-carrier protein] <=> Acyl-[acyl-carrier protein]. Acyl-[acyl-carrier protein] + NAD+ <=> trans-2,3-Dehydroacyl-[acyl-carrier protein] + NADH + H+ (R01403, EC 1.3.1.9). Catalysed by enoyl-[acyl-carrier protein] reductase I: fabI.
trans-2,3-Dehydroacyl-[acyl-carrier protein] <=> Acyl-[acyl-carrier protein]. Acyl-[acyl-carrier protein] + NADP+ <=> trans-2,3-Dehydroacyl-[acyl-carrier protein] + NADPH + H+ (R01404, EC 1.3.1.10). Catalysed by enoyl-[acyl-carrier protein] reductase I: fabI.
Hexadecanoyl-[acp] + Malonyl-[acyl-carrier protein] => 3-Oxostearoyl-[acp]. Hexadecanoyl-[acp] + Malonyl-[acyl-carrier protein] <=> 3-Oxostearoyl-[acp] + Acyl-carrier protein + CO2 (R07762, EC 2.3.1.179). Catalysed by 3-oxoacyl-[acyl-carrier-protein] synthase II: fabF.
3-Oxostearoyl-[acp] <=> (3R)-3-Hydroxyoctadecanoyl-[acyl-carrier protein]. 3-Oxostearoyl-[acp] + NADPH + H+ <=> (3R)-3-Hydroxyoctadecanoyl-[acyl-carrier protein] + NADP+ (R07763, EC 1.1.1.100). Catalysed by 3-oxoacyl-[acyl-carrier protein] reductase: fabG, FTH_1222.
(3R)-3-Hydroxyoctadecanoyl-[acyl-carrier protein] <=> (2E)-Octadecenoyl-[acp]. (3R)-3-Hydroxyoctadecanoyl-[acyl-carrier protein] <=> (2E)-Octadecenoyl-[acp] + H2O (R07764, EC 2.3.1.-, 4.2.1.-). Catalysed by 3-hydroxyacyl-[acyl-carrier-protein] dehydratase: fabZ.
(2E)-Octadecenoyl-[acp] <=> Octadecanoyl-[acyl-carrier protein]. (2E)-Octadecenoyl-[acp] + NADH + H+ <=> Octadecanoyl-[acyl-carrier protein] + NAD+ (R07765, EC 1.3.1.9). Catalysed by enoyl-[acyl-carrier protein] reductase I: fabI.
Long-chain fatty acid => Long-chain acyl-CoA. ATP + Long-chain fatty acid + CoA <=> AMP + Diphosphate + Long-chain acyl-CoA (R00390, EC 6.2.1.3). Catalysed by long-chain-fatty-acid---CoA ligase: fadD1, caiC.

## Other genes on the map
acpP (FTH_1113): acyl carrier protein [K02078]

## Modules complete in this genome
beta-Oxidation, acyl-CoA synthesis (M00086)
Fatty acid biosynthesis, initiation (M00082)
Fatty acid biosynthesis, elongation (M00083)
